D-Glutamine and D-glutamate metabolism in an organism or community that the file does not name
Subsystem of iJV803_M_album_BG8_GEM (juanvillada/iJV803), a genome-scale metabolic model of an organism or community that the file does not name. It holds 4 reactions and 6 genes.
The model file names no subsystems; reactions are grouped by the subsystem or pathway that their identifiers have in BiGG, VMH, KEGG or MetaCyc, so a group may be only a fragment of its pathway.

reaction | equation | compartment | EC | gene rule | PMID
rxn02286_c: UDP-N-acetylmuramate:L-alanine ligase (ADP-forming) | ATP-c + L-Alanine-c + UDP-MurNAc-c => H-e + ADP-c + Phosphate-e + UDP-N-acetylmuramoyl-L-alanine-c | cytosol | 6.3.2.8 | Malb_1967 or Malb_833 | -
rxn02008_c: UDP-N-acetylmuramoyl-L-alanine:D-glutamate ligase(ADP-forming) | ATP-c + D-Glutamate-c + UDP-N-acetylmuramoyl-L-alanine-c => H-e + ADP-c + Phosphate-e + UDP-N-acetylmuramoyl-L-alanyl-D-glutamate-c | cytosol | 6.3.2.9 | Malb_658 | -
rxn00193_c: L-Glutamate racemase | L-Glutamate-c <=> D-Glutamate-c | cytosol | 5.1.1.3 | Malb_285 or Malb_1960 | -
rxn01157_c: D-Glutamate hydro-lyase (cyclizing) | D-Glutamate-c <=> H2O-e + 5-Oxo-D-proline-c | cytosol | 4.2.1.48 | Malb_4174 | -

Genes: Malb_4174, Malb_1967, Malb_833, Malb_658, Malb_285, Malb_1960